One subsystem of Roseburia inulinivorans DSM 16841 (cgj-tang/MAMBO_MCMC_run), a genome-scale metabolic model of Roseburia inulinivorans DSM 16841: 5 reactions and 4 genes.
The model file names no subsystems; reactions are grouped by the subsystem or pathway that their identifiers have in BiGG, VMH, KEGG or MetaCyc, so a group may be only a fragment of its pathway.

1. 4-hydroxy-3-methylbut-2-enyl diphosphate reductase (NADP), reversible, EC 1.17.1.2
   1-hydroxy-2-methyl-2-(E)-butenyl 4-diphosphate + H+ + NADPH <-> Dimethylallyl diphosphate + H2O + NADP+  (cytosol)
   Genes: 0000000.0.peg.450 and 0000000.0.peg.451

2. 1-deoxy-D-xylulose reductoisomerase, reversible, EC 1.1.1.267
   1-deoxy-D-xylulose 5-phosphate + H+ + NADPH <-> 2-C-methyl-D-erythritol 4-phosphate + NADP+  (cytosol)
   Genes: 0000000.0.peg.911

3. isopentenyl-diphosphateNAD(P)+ oxidoreductase, EC 1.17.1.2
   1-hydroxy-2-methyl-2-(E)-butenyl 4-diphosphate + H+ + NADPH -> H2O + Isopentenyl diphosphate + NADP+  (cytosol)
   Genes: 0000000.0.peg.450 and 0000000.0.peg.451

4. geranylgeranyltranstransferase, EC 2.5.1.81
   2-trans,6-trans,10-trans-geranylgeranyl diphosphate(3-) + Isopentenyl diphosphate -> all-trans-Pentaprenyl diphosphate + Diphosphate  (cytosol)
   Genes: 0000000.0.peg.720

5. trans-pentaprenyltranstransferase, EC 2.5.1.90
   Isopentenyl diphosphate + all-trans-Pentaprenyl diphosphate -> all-trans-Hexaprenyl diphosphate + Diphosphate  (cytosol)
   Genes: 0000000.0.peg.720

Genes: 0000000.0.peg.450, 0000000.0.peg.451, 0000000.0.peg.911, 0000000.0.peg.720

Subsystem: Terpenoid backbone biosynthesis